AGORA2 Streptococcus agalactiae GB00900: Nucleotide sugar metabolism
Organism: Streptococcus agalactiae GB00900
4 reactions and 9 genes.

1. CDP-3,6-dideoxy-D-glucose 2-epimerase (DDOGE)
   CDP-3,6-dideoxy-D-glucose <-> CDP-3,6-dideoxy-D-mannose  (cytosol)
   Genes: SAG0352_RS0105955 or WP_000717640.1

2. Glucose-1-Phosphate Thymidylyltransferase (G1PTT), EC 2.7.7.24
   dTTP + D-Glucose 1-phosphate + proton -> dTDP-glucose(2-) + Diphosphate  (cytosol)
   Genes: SAG0352_RS0101375 or WP_000676113.1
   MetaNetX MNXR69063

3. DTDPglucose 4, 6-Dehydratase (TDPGDH), EC 4.2.1.46
   dTDP-glucose(2-) -> dTDP-4-dehydro-6-deoxy-alpha-D-glucose(2-) + Water  (cytosol)
   Genes: SAG0352_RS0101390 or WP_000277598.1 or SAG0352_RS0102820
   MetaNetX MNXR5009

4. ATP:D-ribose-5-phosphate 1-phosphotransferase (R5PPT)
   ATP + alpha-D-Ribose 5-phosphate <-> ADP + proton + D-Ribose 1,5-bisphosphate  (cytosol)
   Genes: SAG0352_RS0104435 or QOR44_RS05390 [WP_000068109.1]

Genes: SAG0352_RS0105955, WP_000717640.1, SAG0352_RS0101375, WP_000676113.1, SAG0352_RS0104435, QOR44_RS05390, SAG0352_RS0101390, WP_000277598.1, SAG0352_RS0102820